iPS189 (karthik1290/Metrec): Nucleotide interconversion
Organism: Mycoplasmoides genitalium G37
3 reactions and 3 genes.
The model file names no subsystems; reactions are grouped by the subsystem or pathway that their identifiers have in BiGG, VMH, KEGG or MetaCyc, so a group may be only a fragment of its pathway.

- ITP + Cytidine -> H + CMP + IDP in the cytoplasm or cytosol. cytidine kinase ITP, encoded by MG382.
- ATP + UMP -> ADP + UDP in the cytoplasm or cytosol. uridylate kinase UMP, encoded by MG330 and MG434.
- ATP + dUMP <-> ADP + dUDP in the cytoplasm or cytosol. uridylate kinase dUMP, encoded by MG330 and MG434.

Genes: MG382, MG330, MG434